Transport, Outer Membrane Porin in an organism or community that the file does not name
Subsystem of SRR9206387.asm1 (Gibbons-Lab/2021_microbiome_course_data), a genome-scale metabolic model of an organism or community that the file does not name. It holds 99 reactions and 5 genes.
The model file names no subsystems; reactions are grouped by the subsystem or pathway that their identifiers have in BiGG, VMH, KEGG or MetaCyc, so a group may be only a fragment of its pathway.

1. (R)-Propane-1,2-diol transport via diffusion (extracellular to periplasm)
   (R)-Propane-1,2-diol [extracellular space] <=> (R)-Propane-1,2-diol [periplasm]
   MetaNetX MNXR94683

2. 23cAMP transport via diffusion (extracellular to periplasm)
   2',3'-Cyclic AMP [extracellular space] <=> 2',3'-Cyclic AMP [periplasm]
   MetaNetX MNXR94718

3. 23cCMP transport via diffusion (extracellular to periplasm)
   2',3'-Cyclic CMP [extracellular space] <=> 2',3'-Cyclic CMP [periplasm]
   MetaNetX MNXR94720

4. 23cGMP transport via diffusion (extracellular to periplasm)
   2',3'-Cyclic GMP [extracellular space] <=> 2',3'-Cyclic GMP [periplasm]
   MetaNetX MNXR94721

5. 23cUMP transport via diffusion (extracellular to periplasm)
   2',3'-Cyclic UMP [extracellular space] <=> 2',3'-Cyclic UMP [periplasm]
   MetaNetX MNXR94726

6. Acetate transport via diffusion (extracellular to periplasm)
   Acetate [extracellular space] <=> Acetate [periplasm]
   Genes: k141_56_20
   Rhea 27814, 27815; MetaNetX MNXR95431

7. Adenine transport via diffusion (extracellular to periplasm)
   Adenine [extracellular space] <=> Adenine [periplasm]
   MetaNetX MNXR95445

8. AEP transport via diffusion extracellular to periplasm
   2-Aminoethylphosphonate [extracellular space] <=> 2-Aminoethylphosphonate [periplasm]
   MetaNetX MNXR95499

9. L-alanine transport via diffusion (extracellular to periplasm)
   L-Alanine [extracellular space] <=> L-Alanine [periplasm]
   MetaNetX MNXR95706

10. L-arabinose transport via diffusion (extracellular to periplasm)
   L-Arabinose [extracellular space] <=> L-Arabinose [periplasm]
   MetaNetX MNXR95913

11. L-asparagine transport via diffusion (extracellular to periplasm)
   L-Asparagine [extracellular space] <=> L-Asparagine [periplasm]
   MetaNetX MNXR96069

12. Butyrate transport via diffusion (extracellular to periplasm)
   Butyrate (n-C4:0) [extracellular space] <=> Butyrate (n-C4:0) [periplasm]
   Genes: k141_56_20
   MetaNetX MNXR96352

13. Calcium (Ca+2) transport via diffusion (extracellular to periplasm), EC 3.6.3.8
   Calcium [extracellular space] <=> Calcium [periplasm]
   Genes: k141_56_20
   Rhea 29671, 29672; MetaNetX MNXR96436

14. Cadmium (Cd+2) transport via diffusion (extracellular to periplasm)
   Cadmium [extracellular space] <=> Cadmium [periplasm]
   Genes: k141_56_20
   Rhea 28707, 28708; MetaNetX MNXR96499

15. Choline transport via diffusion (extracellular to periplasm)
   Choline [extracellular space] <=> Choline [periplasm]
   Rhea 32751, 32752; MetaNetX MNXR96693

16. Cellobiose transport transport via diffusion extracellular to periplasm
   Cellobiose [extracellular space] <=> Cellobiose [periplasm]
   MetaNetX MNXR96760

17. Chloride (Cl-1) transport via diffusion (extracellular to periplasm)
   Chloride [extracellular space] <=> Chloride [periplasm]
   Genes: k141_56_20
   Rhea 29823, 29824; MetaNetX MNXR96797

18. Chloramphenicol transport via diffusion (extracellular to periplasm)
   Chloramphenicol [extracellular space] <=> Chloramphenicol [periplasm]
   Rhea 35287, 35288; MetaNetX MNXR96808

19. CO2 transport via diffusion (extracellular to periplasm)
   CO2 [extracellular space] <=> CO2 [periplasm]
   Genes: k141_56_20 (can also be spontaneous)
   MetaNetX MNXR96810

20. Cobalt (Co+2) transport via diffusion (extracellular to periplasm)
   Co2+ [extracellular space] <=> Co2+ [periplasm]
   Genes: k141_56_20
   Rhea 28578, 28579; MetaNetX MNXR96821

21. Copper (Cu+2) transport via diffusion (extracellular to periplasm)
   Copper [extracellular space] <=> Copper [periplasm]
   Genes: k141_56_20
   Rhea 28703, 28704; MetaNetX MNXR96951

22. DAMP transport via diffusion (extracellular to periplasm)
   DAMP [extracellular space] <=> DAMP [periplasm]
   MetaNetX MNXR97136

23. Decanoate transport via diffusion (extracellular to periplasm)
   Decanoate (n-C10:0) [extracellular space] <=> Decanoate (n-C10:0) [periplasm]
   MetaNetX MNXR97181

24. DCMP transport via diffusion (extracellular to periplasm)
   DCMP [extracellular space] <=> DCMP [periplasm]
   MetaNetX MNXR97186

25. DGMP transport via diffusion (extracellular to periplasm)
   DGMP [extracellular space] <=> DGMP [periplasm]
   MetaNetX MNXR97322

26. DIMP transport via diffusion (extracellular to periplasm)
   DIMP C10H12N4O7P [extracellular space] <=> DIMP C10H12N4O7P [periplasm]
   MetaNetX MNXR97463

27. Doxorubicin transport via diffusion (extracellular to periplasm)
   Doxorubicin [extracellular space] <=> Doxorubicin [periplasm]
   Rhea 35079, 35080; MetaNetX MNXR97760

28. Deoxyribose transport via diffusion extracellular to periplasm
   Deoxyribose [extracellular space] <=> Deoxyribose [periplasm]
   MetaNetX MNXR97783

29. DTMP transport via diffusion (extracellular to periplasm)
   DTMP [extracellular space] <=> DTMP [periplasm]
   MetaNetX MNXR97806

30. DUMP transport via diffusion (extracellular to periplasm)
   DUMP [extracellular space] <=> DUMP [periplasm]
   MetaNetX MNXR97813

31. D-lactate transport via diffusion (extracellular to periplasm)
   D-Lactate [extracellular space] <=> D-Lactate [periplasm]
   MetaNetX MNXR97840

32. Ethanol transport via diffusion (extracellular to periplasm)
   Ethanol [extracellular space] <=> Ethanol [periplasm]
   Genes: k141_56_20
   Rhea 35267, 35268; MetaNetX MNXR97980

33. Iron (II) transport via diffusion (extracellular to periplasm)
   Fe2+ [extracellular space] <=> Fe2+ [periplasm]
   Genes: k141_56_20 or k141_67_46
   Rhea 28486, 28487; MetaNetX MNXR99505

34. Iron (III) transport via diffusion (extracellular to periplasm)
   Iron (Fe3+) [extracellular space] <=> Iron (Fe3+) [periplasm]
   Genes: k141_56_20
   Rhea 34971, 34972; MetaNetX MNXR99522

35. Formate transport via diffusion (extracellular to periplasm)
   Formate [extracellular space] <=> Formate [periplasm]
   Genes: k141_56_20
   Rhea 29679, 29680; MetaNetX MNXR99620

36. D-fructose transport via diffusion (extracellular to periplasm)
   D-Fructose [extracellular space] <=> D-Fructose [periplasm]
   MetaNetX MNXR99663

37. L-fucose transport via diffusion (extracellular to periplasm)
   L-Fucose [extracellular space] <=> L-Fucose [periplasm]
   MetaNetX MNXR99704

38. Fusidic acid transport via diffusion (extracellular to periplasm)
   Fusidic acid [extracellular space] <=> Fusidic acid [periplasm]
   Rhea 35103, 35104; MetaNetX MNXR99717

39. Beta D-galactose transport via diffusion (extracellular to periplasm)
   Beta D-Galactose [extracellular space] <=> Beta D-Galactose [periplasm]
   MetaNetX MNXR99953

40. D-galacturonate transport via diffusion (extracellular to periplasm)
   D-Galacturonate [extracellular space] <=> D-Galacturonate [periplasm]
   Genes: k141_56_20
   MetaNetX MNXR100021

41. D-glucuronat transport via diffusion (extracellular to periplasm)
   D-Glucuronate [extracellular space] <=> D-Glucuronate [periplasm]
   Genes: k141_56_20
   MetaNetX MNXR100235

42. L-glutamine transport via diffusion (extracellular to periplasm)
   L-Glutamine [extracellular space] <=> L-Glutamine [periplasm]
   MetaNetX MNXR100259

43. Glycine betaine transport via diffusion (extracellular to periplasm)
   Glycine betaine [extracellular space] <=> Glycine betaine [periplasm]
   Rhea 28943, 28944; MetaNetX MNXR100317

44. Glycolate transport via diffusion (extracellular to periplasm)
   Glycolate [extracellular space] <=> Glycolate [periplasm]
   Rhea 29447, 29448; MetaNetX MNXR100333

45. Glycerol transport via diffusion (extracellular to periplasm)
   Glycerol [extracellular space] <=> Glycerol [periplasm]
   Genes: k141_56_20
   Rhea 29675, 29676; MetaNetX MNXR100343

46. Hydrogen peroxide transport via diffusion (external)
   Hydrogen peroxide [extracellular space] <=> Hydrogen peroxide [periplasm]
   Genes: none (spontaneous)
   MetaNetX MNXR98640

47. H2O transport via diffusion (extracellular to periplasm)
   H2O [extracellular space] <=> H2O [periplasm]
   Genes: k141_42_54 or k141_56_20 (can also be spontaneous)
   Rhea 29667, 29668; MetaNetX MNXR98641

48. Hydrogen transport via diffusion (extracellular to periplasm)
   Hydrogen [extracellular space] <=> Hydrogen [periplasm]
   Genes: k141_56_20
   MetaNetX MNXR100495

49. Hexanoate transport via diffusion (extracellular to periplasm)
   Hexanoate (n-C6:0) [extracellular space] <=> Hexanoate (n-C6:0) [periplasm]
   MetaNetX MNXR100750

50. Hypoxanthine transport via diffusion (extracellular to periplasm)
   Hypoxanthine [extracellular space] <=> Hypoxanthine [periplasm]
   Genes: k141_56_20
   MetaNetX MNXR100749

51. Proton transport via diffusion (extracellular to periplasm)
   H+ [extracellular space] <=> H+ [periplasm]
   Genes: k141_56_20
   Rhea 34979, 34980; MetaNetX MNXR100765

52. L-isoleucine transport via diffusion (extracellular to periplasm)
   L-Isoleucine [extracellular space] <=> L-Isoleucine [periplasm]
   Genes: k141_56_20
   MetaNetX MNXR100824

53. IMP transport via diffusion (extracellular to periplasm)
   IMP [extracellular space] <=> IMP [periplasm]
   MetaNetX MNXR100831

54. Indole transport via diffusion (extracellular to periplasm)
   Indole [extracellular space] <=> Indole [periplasm]
   MetaNetX MNXR100836

55. Potassium transport via diffusion (extracellular to periplasm)
   Potassium [extracellular space] <=> Potassium [periplasm]
   Genes: k141_56_20
   Rhea 29463, 29464; MetaNetX MNXR100950

56. L-alanyl-L-glutamate transport via diffusion (extracellular to periplasm)
   L-alanine-L-glutamate [extracellular space] <=> L-alanine-L-glutamate [periplasm]
   Rhea 35135, 35136; MetaNetX MNXR101005

57. Lactose transport via diffusion (extracellular to periplasm)
   Lactose [extracellular space] <=> Lactose [periplasm]
   MetaNetX MNXR101027

58. L-leucine transport via diffusion (extracellular to periplasm)
   L-Leucine [extracellular space] <=> L-Leucine [periplasm]
   Genes: k141_56_20
   MetaNetX MNXR101057

59. L-lysine transport via diffusion (extracellular to periplasm)
   L-Lysine [extracellular space] <=> L-Lysine [periplasm]
   Genes: k141_56_20
   MetaNetX MNXR101269

60. L-lactate transport via diffusion (extracellular to periplasm)
   L-Lactate [extracellular space] <=> L-Lactate [periplasm]
   Rhea 34987, 34988; MetaNetX MNXR100999

61. 2-O-alpha-mannosyl-D-glycerate transport via diffusion (extracellular to periplasm)
   2(alpha-D-Mannosyl)-D-glycerate [extracellular space] <=> 2(alpha-D-Mannosyl)-D-glycerate [periplasm]
   MetaNetX MNXR101395

62. Methanol transport via diffusion (extracellular to periplasm)
   Methanol [extracellular space] <=> Methanol [periplasm]
   Genes: k141_56_20 (can also be spontaneous)
   Rhea 34871, 34872; MetaNetX MNXR101464

63. L-methionine transport via diffusion (extracellular to periplasm)
   L-Methionine [extracellular space] <=> L-Methionine [periplasm]
   MetaNetX MNXR101493

64. Magnesium (Mg+2) transport via diffusion (extracellular to periplasm)
   Magnesium [extracellular space] <=> Magnesium [periplasm]
   Genes: k141_56_20 or k141_70_85
   Rhea 29827, 29828; MetaNetX MNXR101507

65. Manganese (Mn+2) transport via diffusion (extracellular to periplasm)
   Manganese [extracellular space] <=> Manganese [periplasm]
   Genes: k141_56_20
   Rhea 28699, 28700; MetaNetX MNXR101670

66. Molybdate transport via diffusion (extracellular to periplasm)
   Molybdate [extracellular space] <=> Molybdate [periplasm]
   Genes: k141_56_20
   Rhea 34907, 34908; MetaNetX MNXR101690

67. Sodium transport via diffusion (extracellular to periplasm)
   Sodium [extracellular space] <=> Sodium [periplasm]
   Genes: k141_56_20
   Rhea 34963, 34964; MetaNetX MNXR101804

68. Ammonia transport via diffusion (extracellular to periplasm)
   Ammonium [extracellular space] <=> Ammonium [periplasm]
   Genes: k141_56_20 (can also be spontaneous)
   Rhea 28747, 28748; MetaNetX MNXR101950

69. Nickel transport via diffusion (extracellular to periplasm)
   Nickel [extracellular space] <=> Nickel [periplasm]
   Genes: k141_56_20
   Rhea 29831, 29832; MetaNetX MNXR101958

70. Nitrite transport via diffusion (extracellular to periplasm)
   Nitrite [extracellular space] <=> Nitrite [periplasm]
   Genes: k141_56_20
   Rhea 28983, 28984; MetaNetX MNXR101912

71. Nitrate transport via diffusion (extracellular to periplasm)
   Nitrate [extracellular space] <=> Nitrate [periplasm]
   Genes: k141_56_20
   Rhea 34923, 34924; MetaNetX MNXR101992

72. Oxygen transport via diffusion (extracellular to periplasm)
   O2 [extracellular space] <=> O2 [periplasm]
   Genes: none (spontaneous)
   MetaNetX MNXR102090

73. Octanoate transport via diffusion (extracellular to periplasm)
   Octanoate (n-C8:0) [extracellular space] <=> Octanoate (n-C8:0) [periplasm]
   Rhea 29759, 29760; MetaNetX MNXR99126

74. Ornithine transport via diffusion (extracellular to periplasm)
   Ornithine [extracellular space] <=> Ornithine [periplasm]
   MetaNetX MNXR102223

75. Phenethylacetaldehyde transport via diffusion (extracellular to periplasm)
   Phenylacetaldehyde [extracellular space] <=> Phenylacetaldehyde [periplasm]
   MetaNetX MNXR102312

76. Phenethylamine transport via diffusion (extracellular to periplasm)
   Phenethylamine [extracellular space] <=> Phenethylamine [periplasm]
   Rhea 29743, 29744; MetaNetX MNXR102462

77. Phosphate transport via diffusion (extracellular to periplasm)
   Phosphate [extracellular space] <=> Phosphate [periplasm]
   Genes: k141_56_20
   Rhea 32823, 32824; MetaNetX MNXR102871

78. Propionate transport via diffusion
   Propionate (n-C3:0) [extracellular space] <=> Propionate (n-C3:0) [periplasm]
   Genes: k141_56_20
   MetaNetX MNXR103094

79. L-Prolinylglycine transport via diffusion (extracellular to periplasm)
   L-Prolinylglycine [extracellular space] <=> L-Prolinylglycine [periplasm]
   MetaNetX MNXR103191

80. L-proline transport via diffusion (extracellular to periplasm)
   L-Proline [extracellular space] <=> L-Proline [periplasm]
   MetaNetX MNXR103213

81. Putrescine transport via diffusion (extracellular to periplasm)
   Putrescine [extracellular space] <=> Putrescine [periplasm]
   MetaNetX MNXR103339

82. Pyruvate transport via diffusion (extracellular to periplasm)
   Pyruvate [extracellular space] <=> Pyruvate [periplasm]
   Genes: k141_56_20
   MetaNetX MNXR103384

83. Raffinose transport transport via diffusion extracellular to periplasm
   Raffinose [extracellular space] <=> Raffinose [periplasm]
   MetaNetX MNXR103418

84. Ribose transport via diffusion (extracellular to periplasm)
   D-Ribose [extracellular space] <=> D-Ribose [periplasm]
   MetaNetX MNXR104036

85. Selenate transport via diffusion (extracellular to periplasm)
   Selenate [extracellular space] <=> Selenate [periplasm]
   Rhea 34887, 34888; MetaNetX MNXR104327

86. L-serine transport via diffusion (extracellular to periplasm)
   L-Serine [extracellular space] <=> L-Serine [periplasm]
   Rhea 35031, 35032; MetaNetX MNXR104354

87. Sulfite transport via diffusion (extracellular to periplasm)
   Sulfite [extracellular space] <=> Sulfite [periplasm]
   Genes: k141_56_20
   MetaNetX MNXR104460

88. Sulfate transport via diffusion (extracellular to periplasm)
   Sulfate [extracellular space] <=> Sulfate [periplasm]
   Genes: k141_56_20 or k141_63_17
   Rhea 34983, 34984; MetaNetX MNXR104469

89. L-threonine transport via diffusion (extracellular to periplasm)
   L-Threonine [extracellular space] <=> L-Threonine [periplasm]
   Rhea 35019, 35020; MetaNetX MNXR104852

90. Trehalose transport via diffusion (extracellular to periplasm)
   Trehalose [extracellular space] <=> Trehalose [periplasm]
   Rhea 17629, 17630; MetaNetX MNXR104933

91. Thiosulfate transport via diffusion (extracellular to periplasm)
   Thiosulfate [extracellular space] <=> Thiosulfate [periplasm]
   Genes: k141_56_20
   Rhea 32807, 32808; MetaNetX MNXR104966

92. Tetracycline transport via diffusion (extracellular to periplasm)
   Tetracycline [extracellular space] <=> Tetracycline [periplasm]
   Rhea 35239, 35240; MetaNetX MNXR104976

93. UDP-N-acetyl-D-glucosamine transport via diffusion (extracellular to periplasm)
   UDP-N-acetyl-D-glucosamine [extracellular space] <=> UDP-N-acetyl-D-glucosamine [periplasm]
   MetaNetX MNXR105021

94. Uric acid transport
   Urate [extracellular space] <=> Urate [periplasm]

95. Uracil transport via diffusion (extracellular to periplasm)
   Uracil [extracellular space] <=> Uracil [periplasm]
   Rhea 27318, 27319; MetaNetX MNXR105147

96. L-valine transport via diffusion (extracellular to periplasm)
   L-Valine [extracellular space] <=> L-Valine [periplasm]
   Genes: k141_56_20
   Rhea 29703, 29704; MetaNetX MNXR105190

97. XMP transport via diffusion (extracellular to periplasm)
   Xanthosine 5'-phosphate [extracellular space] <=> Xanthosine 5'-phosphate [periplasm]
   MetaNetX MNXR105231

98. D-xylose transport via diffusion (extracellular to periplasm)
   D-Xylose [extracellular space] <=> D-Xylose [periplasm]
   MetaNetX MNXR105270

99. Zinc (Zn+2) transport via diffusion (extracellular to periplasm)
   Zinc [extracellular space] <=> Zinc [periplasm]
   Genes: k141_56_20
   Rhea 29351, 29352; MetaNetX MNXR105280